Benzoate degradation II (SMP0516068)

Organism: Halococcus morrhuae DSM 1307
Category: Metabolite Pathway / Metabolic
Propagated by homology from SMP0246344

Summary:
Benzoate, an environmental pollutant, is utilized by bacteria such as Aromatoleum aromaticum to yield energy and carbon. While the precise transport mechanisms remain under research, it is proposed that benzoate is transported across the cell membrane passively or actively via transport proteins such as permeases and porins. Benzoate is then converted to benzoyl-CoA by benzoate-CoA ligase. Benzoyl-CoA is then used for phenylalanine metabolism and processes e.g., biosynthesis of alkaloids